KBase model GCF_000143145.1: D-Alanine metabolism
Organism: Hyphomicrobium denitrificans ATCC 51888
3 reactions and 2 genes.
The model file names no subsystems; reactions are grouped by the subsystem or pathway that their identifiers have in BiGG, VMH, KEGG or MetaCyc, so a group may be only a fragment of its pathway.

reaction | equation | compartment | EC | gene rule | PMID
rxn00283_c0: alanine racemase | L-Alanine <-> D-Alanine | cytosol | 5.1.1.1 | HDEN_RS08460 | -
rxn00849_c0: D-Alanine:2-oxoglutarate aminotransferase | 2-Oxoglutarate + D-Alanine <-> Pyruvate + D-Glutamate | cytosol | 2.6.1.21 | HDEN_RS08295 | -
rxn00851_c0: D-AlanineD-Alanine ligase (ADP-forming) | ATP + 2 D-Alanine -> ADP + Phosphate + H+ + Ala-Ala | cytosol | 6.3.2.4 | - | -

Genes: HDEN_RS08295, HDEN_RS08460